One subsystem of Generated by homology with MetaCyc database (JunGeng/Microbiota-D3), a genome-scale metabolic model of Clostridium sp.: 3 reactions and 6 genes.

reaction | equation | compartment | EC | gene rule | PMID
phosphoribosylaminemdashglycine ligase;phosphoribosylglycinamidine synthetase;phosphoribosylglycinamide ligase | 5-phospho-beta-D-ribosylamine + ATP + glycine → N1-(5-phospho-beta-D-ribosyl)glycinamide + ADP + H+ + phosphate | system | 6.3.4.13 | WP_008403065.1 or WP_008403066.1 | -
phosphoribosylformylglycinamidine cyclo-ligase;phosphoribosylformylglycinamide cyclo-ligase;phosphoribosylaminoimidazole synthetase | 2-(formamido)-N1-(5-phospho-beta-D-ribosyl)acetamidine + ATP → 5-amino-1-(5-phospho-beta-D-ribosyl)imidazole + ADP + H+ + phosphate | system | 6.3.3.1 | WP_008402707.1 or WP_008403066.1 or WP_008403067.1 | -
amidophosphoribosyltransferase;phosphoribosylpyrophosphate amidotransferase | 5-phospho-beta-D-ribosylamine + L-glutamate + diphosphate ⇌ L-glutamine + 5-phospho-alpha-D-ribose 1-diphosphate + H2O | system | 2.4.2.14 | WP_008399976.1 or WP_008401375.1 | -

Subsystem: superpathway of 5-aminoimidazole ribonucleotide biosynthesis